Arginine and proline metabolism in Bacillus amyloliquefaciens FZB42
Subsystem of AGORA2 Bacillus amyloliquefaciens FZB42, a genome-scale metabolic model of Bacillus amyloliquefaciens FZB42, version 2.01. It holds 28 reactions and 32 genes.

1. 5-deoxyadenosine nuclosidase (5DOAN)
   5-Deoxyadenosine + H2O => 5-deoxyribose + Adenine  (cytosol)

2. acetylornithine transaminase (ACOTA), EC 2.6.1.11
   N(2)-acetyl-L-ornithine + 2-Oxoglutarate <=> 2-acetamido-5-oxopentanoate + L-glutamate  (cytosol)
   Genes: 326423.5.1094_7.peg
   MetaNetX MNXR30610

3. glutamate 5-kinase (GLU5K), EC 2.7.2.11
   ATP + L-glutamate => ADP + L-Glutamate 5-phosphate  (cytosol)
   Genes: 326423.5.1282.peg or 326423.5.1877.peg
   MetaNetX MNXR32778

4. Glutamate-5-semialdehyde dehydrogenase, reversible (G5SDr), EC 1.2.1.41
   L-Glutamate 5-phosphate + H+ + NADPH <=> L-Glutamate 5-semialdehyde + NADP+ + phosphate  (cytosol)
   Genes: 326423.5.1283.peg
   MetaNetX MNXR2454

5. ornithine transacetylase (ORNTAC), EC 2.3.1.35
   N(2)-acetyl-L-ornithine + L-glutamate <=> N-acetyl-L-glutamate(2-) + Ornithine  (cytosol)
   Genes: 326423.5.1971_17.peg
   MetaNetX MNXR32051

6. acetylglutamate kinase (ACGK), EC 2.7.2.8
   N-acetyl-L-glutamate(2-) + ATP => N-acetyl-L-gamma-glutamyl phosphate(3-) + ADP  (cytosol)
   Genes: 326423.5.1095_19_1.peg
   MetaNetX MNXR382

7. ornithine transaminase (ORNTA), EC 2.6.1.13
   2-Oxoglutarate + Ornithine => L-Glutamate 5-semialdehyde + L-glutamate  (cytosol)
   Genes: RBAM_RS18585
   MetaNetX MNXR32050

8. Adenosylmethionine Decarboxylase (ADMDC), EC 4.1.1.50
   S-Adenosyl-L-methionine + H+ => S-Adenosylmethioninamine + CO2  (cytosol)
   Genes: RBAM_RS12980
   Rhea 15984; KEGG R00178; MetaNetX MNXR95455

9. allophanate hydrolase (ALPHNH), EC 3.5.1.54
   Allophanate + H2O + 3 H+ => 2 CO2 + 2 Ammonium  (cytosol)
   Genes: pxpB [RBAM_RS02165] and RBAM_RS02160
   MetaNetX MNXR81667

10. amidase (AMID), EC 3.5.1.4
   4-Guanidinobutanamide + H2O => 4-Guanidinobutanoate + Ammonium  (cytosol)
   Genes: RBAM_RS06660
   MetaNetX MNXR81677

11. amidase (AMID2), EC 3.5.1.4
   H2O + 2-Phenylacetamide => Ammonium + phenylacetate  (cytosol)
   Genes: RBAM_RS06660
   MetaNetX MNXR81678

12. amidase (AMID4), EC 3.5.1.4
   Acetamide + H2O => Acetate + Ammonium  (cytosol)
   Genes: RBAM_RS06660
   MetaNetX MNXR81680

13. amidase (AMID5), EC 3.5.1.4
   Acrylamide + H2O => acrylate + Ammonium  (cytosol)
   Genes: RBAM_RS06660
   MetaNetX MNXR81681

14. arginine decarboxylase (ARGDC), EC 4.1.1.19
   L-arginine + H+ => agmatinium(2+) + CO2  (cytosol)
   Genes: RBAM_RS07235
   MetaNetX MNXR778

15. agmatinase (AGMT), EC 3.5.3.11
   agmatinium(2+) + H2O => Putrescine + Urea  (cytosol)
   Genes: gloA2 [RBAM_RS17280]
   MetaNetX MNXR558

16. urease (UREA), EC 3.5.1.5
   H2O + 2 H+ + Urea => CO2 + 2 Ammonium  (cytosol)
   Genes: RBAM_RS16880 and RBAM_RS16885 and RBAM_RS16875
   MetaNetX MNXR84402

17. L-Erythro-4-Hydroxyglutamate:2-Oxoglutarate Aminotransferase (EHGLAT), EC 2.6.1.1
   2-Oxoglutarate + erythro-4-hydroxy-L-glutamate(1-) => 4-hydroxy-2-oxoglutarate(2-) + L-glutamate  (cytosol)
   Genes: RBAM_RS01860 or RBAM_RS10215 or RBAM_RS15715 or RBAM_RS02875 or RBAM_RS14230
   MetaNetX MNXR33771

18. 2-dehydro-3-deoxy-phosphogluconate aldolase (DDPGA), EC 4.1.2.14
   4-hydroxy-2-oxoglutarate(2-) <=> glyoxylate + Pyruvate  (cytosol)
   Genes: sspO [RBAM_RS08975] and sspO [RBAM_RS08975]
   MetaNetX MNXR1487

19. methylthioadenosine nucleosidase (MTAN), EC 3.2.2.16
   5-Methylthioadenosine + H2O => 5-Methylthio-D-ribose + Adenine  (cytosol)
   Genes: RBAM_RS12140 and RBAM_RS12140
   MetaNetX MNXR3638

20. 5-methylthioribose kinase (MTRK), EC 2.7.1.100
   5-Methylthio-D-ribose + ATP => 5-Methylthio-5-deoxy-D-ribose 1-phosphate + ADP + H+  (cytosol)
   Genes: fbpA [RBAM_RS06655]
   MetaNetX MNXR3651

21. 5-Methylthioribose-1-Phosphate Isomerase (MTRI), EC 5.3.1.23
   5-Methylthio-5-deoxy-D-ribose 1-phosphate <=> 5-Methylthio-5-deoxy-D-ribulose 1-phosphate  (cytosol)
   Genes: RBAM_RS06650
   Rhea 19992; KEGG R04420; MetaNetX MNXR101759

22. 5-Methylthio-5-Deoxy-D-Ribulose 1-Phosphate Dehydratase (MDRPD), EC 4.2.1.109
   5-Methylthio-5-deoxy-D-ribulose 1-phosphate => 2,3-diketo-5-methylthio-1-phosphopentane + H2O  (cytosol)
   Genes: RBAM_RS06680
   Rhea 15552; KEGG R07392; MetaNetX MNXR101445

23. Nitric Oxide Synthase (Intermediate Forming) (NOS1), EC 1.14.13.39
   L-arginine + H+ + NADPH + O2 => H2O + NADP+ + N-(omega)-Hydroxyarginine  (cytosol)
   Genes: RBAM_RS03915
   MetaNetX MNXR102006

24. N-(omega)-Hydroxyarginine,NADPH:oxygen oxidoreductase (nitric-oxide-forming) (NWHARGOX), EC 1.14.13.165
   NADPH + 2 N-(omega)-Hydroxyarginine + 2 O2 => 2 L-citrulline + 2 H2O + H+ + NADP+ + 2 Nitric oxide  (cytosol)
   Genes: RBAM_RS03915
   MetaNetX MNXR79457

25. L-ProlineNADP+ 5-oxidoreductase (P5CRyr), EC 1.5.1.2
   NADP+ + L-proline <=> 1-Pyrroline-5-carboxylate + 2 H+ + NADPH  (cytosol)
   Genes: (RBAM_RS10905 or RBAM_RS09305) or glyS [RBAM_RS11895]
   MetaNetX MNXR7299

26. L-ProlineNAD+ 5-Oxidoreductase (PRO1x), EC 1.5.1.2, 1.5.99.8
   NAD+ + L-proline => 1-Pyrroline-5-carboxylate + 2 H+ + NADH  (cytosol)
   Genes: RBAM_RS09305 or RBAM_RS10905
   Rhea 14108; KEGG R01248; MetaNetX MNXR102303

27. Proline Dehydrogenase (PROD2), EC 1.5.-.-, 1.5.99.8
   FAD + L-proline => 1-Pyrroline-5-carboxylate + FADH2 + H+  (cytosol)
   Genes: RBAM_RS14940 or RBAM_RS01730
   KEGG R10507; MetaNetX MNXR103187

28. Proline dehydrogenase (trans-4-Hydroxy-L-proline) (PROD3), EC 1.5.99.8
   trans-4-hydroxy-L-proline + FAD <=> L-1-Pyrroline-3-hydroxy-5-carboxylate + FADH2 + H+  (cytosol)
   Genes: RBAM_RS14940 or RBAM_RS01730
   MetaNetX MNXR85051

Genes: 326423.5.1095_19_1.peg, 326423.5.1094_7.peg, RBAM_RS12980, gloA2, pxpB, RBAM_RS02160, RBAM_RS06660, RBAM_RS07235, sspO, RBAM_RS01860, RBAM_RS10215, RBAM_RS15715, RBAM_RS02875, RBAM_RS14230, 326423.5.1283.peg, 326423.5.1282.peg, 326423.5.1877.peg, RBAM_RS06680, RBAM_RS12140, RBAM_RS06650, fbpA, RBAM_RS03915, RBAM_RS18585, 326423.5.1971_17.peg, RBAM_RS10905, RBAM_RS09305, glyS, RBAM_RS14940, RBAM_RS01730, RBAM_RS16880, RBAM_RS16885, RBAM_RS16875